Metabolic pathways - Piscirickettsia salmonis (part 4 of 5)
KEGG pathway psal01100
Organism: Piscirickettsia salmonis (Prokaryotes > Bacteria > other Gammaproteobacteria > Piscirickettsia)
The steps and any description are KEGG's general ones. This genome's genes are matched to them by orthology.

## Further reactions
  2-[(L-Alanin-3-ylcarbamoyl)methyl]-2-hydroxybutanedioate <=> 2-[(2-Aminoethylcarbamoyl)methyl]-2-hydroxybutanedioate. 2-[(L-Alanin-3-ylcarbamoyl)methyl]-2-hydroxybutanedioate <=> 2-[(2-Aminoethylcarbamoyl)methyl]-2-hydroxybutanedioate + CO2 (R12309, EC 4.1.1.117). Catalysed by 2-[(L-alanin-3-ylcarbamoyl)methyl]-2-hydroxybutanedioate decarboxylase: PSLF89_1986.
  Thiamin monophosphate <=> Thiamine. Thiamin monophosphate + H2O <=> Thiamine + Orthophosphate (R02135, EC 3.1.3.100). Catalysed by ribosome biogenesis GTPase / thiamine phosphate phosphatase: PSLF89_1920.
  L-Glutamine <=> Carbamoyl phosphate. 2 ATP + L-Glutamine + HCO3- + H2O <=> 2 ADP + Orthophosphate + L-Glutamate + Carbamoyl phosphate (R00575, EC 6.3.5.5). Catalysed by carbamoyl-phosphate synthase large subunit: PSLF89_2913; carbamoyl-phosphate synthase small subunit: PSLF89_2912.
  Carbamoyl phosphate <=> N-Carbamoyl-L-aspartate. Carbamoyl phosphate + L-Aspartate <=> Orthophosphate + N-Carbamoyl-L-aspartate (R01397, EC 2.1.3.2). Catalysed by aspartate carbamoyltransferase catalytic subunit: PSLF89_2914.
  N-Carbamoyl-L-aspartate <=> (S)-Dihydroorotate. (S)-Dihydroorotate + H2O <=> N-Carbamoyl-L-aspartate (R01993, EC 3.5.2.3). Catalysed by dihydroorotase: PSLF89_1526.
  (S)-Dihydroorotate <=> Orotate. (S)-Dihydroorotate + Quinone <=> Orotate + Hydroquinone (R01868, EC 1.3.5.2). Catalysed by dihydroorotate dehydrogenase: PSLF89_668.
  Orotate + 5-Phospho-alpha-D-ribose 1-diphosphate <=> Orotidine 5'-phosphate. Orotidine 5'-phosphate + Diphosphate <=> Orotate + 5-Phospho-alpha-D-ribose 1-diphosphate (R01870, EC 2.4.2.10). Catalysed by orotate phosphoribosyltransferase: PSLF89_2915; uridine monophosphate synthetase: PSLF89_2916.
  Orotidine 5'-phosphate <=> UMP. Orotidine 5'-phosphate <=> UMP + CO2 (R00965, EC 4.1.1.23). Catalysed by uridine monophosphate synthetase: PSLF89_2916.
  UDP-L-Ara4FN <=> Undecaprenyl phosphate alpha-L-Ara4FN. UDP-L-Ara4FN + di-trans,poly-cis-Undecaprenyl phosphate <=> Undecaprenyl phosphate alpha-L-Ara4FN + UDP (R07661, EC 2.4.2.53). Catalysed by undecaprenyl-phosphate 4-deoxy-4-formamido-L-arabinose transferase: PSLF89_709.
  L-Threonine <=> 2-Oxobutanoate. L-Threonine <=> 2-Oxobutanoate + Ammonia (R00996, EC 4.3.1.19). Catalysed by threonine dehydratase: PSLF89_2175.
  S-Adenosyl-L-homocysteine <=> S-Ribosyl-L-homocysteine. S-Adenosyl-L-homocysteine + H2O <=> S-Ribosyl-L-homocysteine + Adenine (R00194, EC 3.2.2.9). Catalysed by adenosylhomocysteine nucleosidase: PSLF89_3008.
  7,8-Dihydroneopterin 3'-triphosphate <=> 6-Pyruvoyltetrahydropterin. 7,8-Dihydroneopterin 3'-triphosphate <=> 6-Pyruvoyltetrahydropterin + Triphosphate (R04286, EC 4.2.3.12). Catalysed by 6-pyruvoyltetrahydropterin/6-carboxytetrahydropterin synthase: PSLF89_292.
  N-Acetyl-D-mannosamine <=> N-Acetyl-D-mannosamine 6-phosphate. ATP + N-Acetyl-D-mannosamine <=> ADP + N-Acetyl-D-mannosamine 6-phosphate (R02705, EC 2.7.1.60). Catalysed by N-acylmannosamine kinase: PSLF89_802.
  Ammonia <=> L-Glutamine. ATP + L-Glutamate + Ammonia <=> ADP + Orthophosphate + L-Glutamine (R00253, EC 6.3.1.2). Catalysed by glutamine synthetase: glnA (PSLF89_179).
  (2R)-3-Sulfolactate <=> 3-Sulfopyruvate. (2R)-3-Sulfolactate + NAD+ <=> 3-Sulfopyruvate + NADH + H+ (R07136, EC 1.1.1.37). Catalysed by malate dehydrogenase: PSLF89_1417.
  Acetoacetate <=> (R)-3-Hydroxybutanoate. (R)-3-Hydroxybutanoate + NAD+ <=> Acetoacetate + NADH + H+ (R01361, EC 1.1.1.30). Catalysed by 3-hydroxybutyrate dehydrogenase: PSLF89_799.
  L-Serine <=> Pyruvate. L-Serine <=> Pyruvate + Ammonia (R00220, EC 4.3.1.17, 4.3.1.19). Catalysed by L-serine dehydratase: PSLF89_1149; threonine dehydratase: PSLF89_2175.
  8-Amino-7-(carboxyamino)nonanoate <=> Dethiobiotin. 8-Amino-7-(carboxyamino)nonanoate + ATP <=> Dethiobiotin + ADP + Orthophosphate (R12934, EC 6.3.3.3). Catalysed by dethiobiotin synthetase: PSLF89_481.
  CDP-4-dehydro-6-deoxy-D-glucose <=> CDP-4-dehydro-3,6-dideoxy-D-glucose. CDP-4-dehydro-3,6-dideoxy-D-glucose + NAD+ + H2O <=> CDP-4-dehydro-6-deoxy-D-glucose + NADH + H+ (R03391, EC 1.17.1.1). Catalysed by CDP-4-dehydro-6-deoxyglucose reductase, E3: PSLF89_1202.
  CDP-4-dehydro-6-deoxy-D-glucose <=> CDP-4-dehydro-3,6-dideoxy-D-glucose. CDP-4-dehydro-3,6-dideoxy-D-glucose + NADP+ + H2O <=> CDP-4-dehydro-6-deoxy-D-glucose + NADPH + H+ (R03392, EC 1.17.1.1). Catalysed by CDP-4-dehydro-6-deoxyglucose reductase, E3: PSLF89_1202.
  L-Histidine <=> Hercynine. L-Histidine + 3 S-Adenosyl-L-methionine + H+ <=> Hercynine + 3 S-Adenosyl-L-homocysteine (R01169, EC 2.1.1.44). Catalysed by L-histidine Nalpha-methyltransferase: PSLF89_1164.
  1D-myo-Inositol 3-phosphate <=> myo-Inositol. 1D-myo-Inositol 3-phosphate + H2O <=> myo-Inositol + Orthophosphate (R01187, EC 3.1.3.25). Catalysed by myo-inositol-1(or 4)-monophosphatase: PSLF89_1566.
  L-Arginine <=> Agmatine. L-Arginine <=> Agmatine + CO2 (R00566, EC 4.1.1.19). Catalysed by arginine decarboxylase: PSLF89_112.
  (S)-Malate <=> Pyruvate + CO2. (S)-Malate + NADP+ <=> Pyruvate + CO2 + NADPH + H+ (R00216, EC 1.1.1.40). Catalysed by malate dehydrogenase (oxaloacetate-decarboxylating)(NADP+): PSLF89_234.
  UDP-alpha-D-galactose <=> UDP-glucose. UDP-glucose <=> UDP-alpha-D-galactose (R00291, EC 5.1.3.2). Catalysed by UDP-glucose 4-epimerase: PSLF89_1728.
  1-Acyl-sn-glycerol 3-phosphate <=> Phosphatidate. Phosphatidate + CoA <=> 1-Acyl-sn-glycerol 3-phosphate + Acyl-CoA (R02241, EC 2.3.1.51). Catalysed by 1-acyl-sn-glycerol-3-phosphate acyltransferase: PSLF89_79.
  (S)-1-Pyrroline-5-carboxylate <=> L-Proline. L-Proline + NAD+ <=> (S)-1-Pyrroline-5-carboxylate + NADH + H+ (R01248, EC 1.5.1.2). Catalysed by pyrroline-5-carboxylate reductase: PSLF89_3309.
  4-Amino-5-hydroxymethyl-2-methylpyrimidine <=> 4-Amino-2-methyl-5-(phosphooxymethyl)pyrimidine. ATP + 4-Amino-5-hydroxymethyl-2-methylpyrimidine <=> ADP + 4-Amino-2-methyl-5-(phosphooxymethyl)pyrimidine (R03471, EC 2.7.1.49). Catalysed by hydroxymethylpyrimidine/phosphomethylpyrimidine kinase: PSLF89_1311.
  Succinate semialdehyde <=> Succinate. Succinate semialdehyde + NAD+ + H2O <=> Succinate + NADH + H+ (R00713, EC 1.2.1.16). Catalysed by succinate-semialdehyde dehydrogenase / glutarate-semialdehyde dehydrogenase: PSLF89_1671.
  Succinate semialdehyde <=> Succinate. Succinate semialdehyde + NADP+ + H2O <=> Succinate + NADPH + H+ (R00714, EC 1.2.1.16, 1.2.1.79). Catalysed by succinate-semialdehyde dehydrogenase / glutarate-semialdehyde dehydrogenase: PSLF89_1671.
  Kanosamine 6-phosphate <=> Kanosamine. Kanosamine 6-phosphate + H2O <=> Kanosamine + Orthophosphate (R10547, EC 3.1.3.92). Catalysed by kanosamine-6-phosphate phosphatase: PSLF89_460.
  L-Arogenate <=> L-Phenylalanine. L-Arogenate <=> L-Phenylalanine + H2O + CO2 (R00691, EC 4.2.1.51). Catalysed by chorismate mutase / prephenate dehydratase: PSLF89_2642.
  D-Glucose 1-phosphate <=> D-Glucose 6-phosphate (R08639, EC 5.4.2.2). Catalysed by phosphomannomutase / phosphoglucomutase: PSLF89_211.
  Hexadecanoic acid <=> Palmitoyl-CoA. ATP + Hexadecanoic acid + CoA <=> AMP + Palmitoyl-CoA + Diphosphate (R01280, EC 6.2.1.3). Catalysed by long-chain-fatty-acid---CoA ligase: PSLF89_1686.
  Ubiquinone + NADH + H+ => Ubiquinol + NAD+. Ubiquinone + NADH + H+ + 4 H+ <=> Ubiquinol + NAD+ + 4 H+ (R11945, EC 7.1.1.2). Catalysed by NADH-quinone oxidoreductase subunit A: PSLF89_256; NADH-quinone oxidoreductase subunit B: PSLF89_257; NADH-quinone oxidoreductase subunit C: PSLF89_258; NADH-quinone oxidoreductase subunit D: PSLF89_259; NADH-quinone oxidoreductase subunit F: PSLF89_261; NADH-quinone oxidoreductase subunit G: PSLF89_262; NADH-quinone oxidoreductase subunit H: PSLF89_263; NADH-quinone oxidoreductase subunit I: PSLF89_264; NADH-quinone oxidoreductase subunit J: PSLF89_265; NADH-quinone oxidoreductase subunit K: PSLF89_266; NADH-quinone oxidoreductase subunit L: PSLF89_267; NADH-quinone oxidoreductase subunit M: PSLF89_268.
  D-Ribose 5-phosphate <=> 5-Phospho-alpha-D-ribose 1-diphosphate. ATP + D-Ribose 5-phosphate <=> AMP + 5-Phospho-alpha-D-ribose 1-diphosphate (R01049, EC 2.7.6.1). Catalysed by ribose-phosphate pyrophosphokinase: PSLF89_3004.
  2-Oxoadipate <=> Glutaryl-CoA. 2-Oxoadipate + CoA + NAD+ <=> Glutaryl-CoA + CO2 + NADH + H+ (R01933, EC 1.2.1.-). Catalysed by dihydrolipoyl dehydrogenase: PSLF89_2098, PSLF89_3188; 2-oxoglutarate dehydrogenase E2 component (dihydrolipoamide succinyltransferase): PSLF89_899.
  Malonyl-[acyl-carrier protein] + Hexadecanoyl-[acp] <=> 3-Oxostearoyl-[acp]. Hexadecanoyl-[acp] + Malonyl-[acyl-carrier protein] <=> 3-Oxostearoyl-[acp] + Acyl-carrier protein + CO2 (R07762, EC 2.3.1.179). Catalysed by 3-oxoacyl-[acyl-carrier-protein] synthase II: PSLF89_3066.
  3-Oxostearoyl-[acp] <=> (3R)-3-Hydroxyoctadecanoyl-[acyl-carrier protein]. 3-Oxostearoyl-[acp] + NADPH + H+ <=> (3R)-3-Hydroxyoctadecanoyl-[acyl-carrier protein] + NADP+ (R07763, EC 1.1.1.100). Catalysed by 3-oxoacyl-[acyl-carrier protein] reductase: fabG.
  (3R)-3-Hydroxyoctadecanoyl-[acyl-carrier protein] <=> (2E)-Octadecenoyl-[acp]. (3R)-3-Hydroxyoctadecanoyl-[acyl-carrier protein] <=> (2E)-Octadecenoyl-[acp] + H2O (R07764, EC 2.3.1.-, 4.2.1.-). Catalysed by 3-hydroxyacyl-[acyl-carrier-protein] dehydratase: PSLF89_1255.
  (2E)-Octadecenoyl-[acp] <=> Octadecanoyl-[acyl-carrier protein]. (2E)-Octadecenoyl-[acp] + NADH + H+ <=> Octadecanoyl-[acyl-carrier protein] + NAD+ (R07765, EC 1.3.1.9). Catalysed by enoyl-[acyl-carrier protein] reductase I: PSLF89_37.
  Octanoic acid <=> [Lipoyl-carrier protein E2]-N6-octanoyl-L-lysine. ATP + Octanoic acid + Lipoyl-carrier protein E2 <=> [Lipoyl-carrier protein E2]-N6-octanoyl-L-lysine + AMP + Diphosphate (R12429, EC 6.3.1.20). Catalysed by lipoate---protein ligase: PSLF89_2099.
  Retinol <=> Retinal. Retinol + NAD+ <=> Retinal + NADH + H+ (R02124, EC 1.1.1.1). Catalysed by S-(hydroxymethyl)glutathione dehydrogenase / alcohol dehydrogenase: PSLF89_732.
  Acetoacetyl-CoA <=> Acetoacetate. Succinyl-CoA + Acetoacetate <=> Succinate + Acetoacetyl-CoA (R00410, EC 2.8.3.5). Catalysed by 3-oxoacid CoA-transferase subunit A: PSLF89_869; 3-oxoacid CoA-transferase subunit B: PSLF89_868.
  (R)-3-Hydroxybutanoyl-CoA <=> Poly-beta-hydroxybutyrate. n (R)-3-Hydroxybutanoyl-CoA <=> Poly-beta-hydroxybutyrate + n CoA (R04254, EC 2.3.1.304). Catalysed by poly[(R)-3-hydroxyalkanoate] polymerase subunit PhaC: PSLF89_279, PSLF89_3075.
  Crotonoyl-CoA <=> Butanoyl-CoA. Butanoyl-CoA + NAD+ <=> Crotonoyl-CoA + NADH + H+ (R01171, EC 1.3.1.44). Catalysed by enoyl-[acyl-carrier protein] reductase / trans-2-enoyl-CoA reductase (NAD+): PSLF89_2538.
  Propanoyl-CoA <=> 2-Methylacetoacetyl-CoA. Propanoyl-CoA + Acetyl-CoA <=> CoA + 2-Methylacetoacetyl-CoA (R00927, EC 2.3.1.16). Catalysed by acetyl-CoA acyltransferase: PSLF89_2456.
  L-Glutamate <=> L-Glutamine. L-Glutamine + H2O <=> L-Glutamate + Ammonia (R00256, EC 3.5.1.2, 6.3.5.5). Catalysed by glutaminase: PSLF89_307; carbamoyl-phosphate synthase large subunit: PSLF89_2913; carbamoyl-phosphate synthase small subunit: PSLF89_2912.
  L-Glutamate <=> (S)-1-Pyrroline-5-carboxylate. (S)-1-Pyrroline-5-carboxylate + NAD+ + 2 H2O <=> L-Glutamate + NADH + H+ (R00707, EC 1.2.1.88). Catalysed by RHH-type transcriptional regulator, proline utilization regulon repressor / proline dehydrogenase / delta 1-pyrroline-5-carboxylate dehydrogenase: PSLF89_1457.
  2-Oxoglutarate <=> L-Glutamate. L-Glutamate + NAD+ + H2O <=> 2-Oxoglutarate + Ammonia + NADH + H+ (R00243, EC 1.4.1.2). Catalysed by glutamate dehydrogenase: PSLF89_2806.
  L-erythro-4-Hydroxyglutamate <=> L-1-Pyrroline-3-hydroxy-5-carboxylate. L-1-Pyrroline-3-hydroxy-5-carboxylate + NAD+ + 2 H2O <=> L-erythro-4-Hydroxyglutamate + NADH + H+ (R04444, EC 1.2.1.88). Catalysed by RHH-type transcriptional regulator, proline utilization regulon repressor / proline dehydrogenase / delta 1-pyrroline-5-carboxylate dehydrogenase: PSLF89_1457.
  L-erythro-4-Hydroxyglutamate <=> L-1-Pyrroline-3-hydroxy-5-carboxylate. L-1-Pyrroline-3-hydroxy-5-carboxylate + NADP+ + 2 H2O <=> L-erythro-4-Hydroxyglutamate + NADPH + H+ (R04445, EC 1.2.1.88). Catalysed by RHH-type transcriptional regulator, proline utilization regulon repressor / proline dehydrogenase / delta 1-pyrroline-5-carboxylate dehydrogenase: PSLF89_1457.
  L-erythro-4-Hydroxyglutamate <=> L-4-Hydroxyglutamate semialdehyde. L-erythro-4-Hydroxyglutamate + NADH + H+ <=> L-4-Hydroxyglutamate semialdehyde + NAD+ + H2O (R05051, EC 1.2.1.88). Catalysed by RHH-type transcriptional regulator, proline utilization regulon repressor / proline dehydrogenase / delta 1-pyrroline-5-carboxylate dehydrogenase: PSLF89_1457.
  (4R)-4-Hydroxy-2-oxoglutarate <=> L-erythro-4-Hydroxyglutamate. D-Aspartate + (4R)-4-Hydroxy-2-oxoglutarate <=> Oxaloacetate + L-erythro-4-Hydroxyglutamate (R05053, EC 2.6.1.21). Catalysed by D-alanine transaminase: PSLF89_418.
  Pyridoxine <=> Pyridoxine phosphate. ATP + Pyridoxine <=> ADP + Pyridoxine phosphate (R01909, EC 2.7.1.35). Catalysed by pyridoxine kinase: PSLF89_1906.
  Glycine <=> L-2-Amino-3-oxobutanoic acid. Acetyl-CoA + Glycine <=> CoA + L-2-Amino-3-oxobutanoic acid (R00371, EC 2.3.1.29). Catalysed by glycine C-acetyltransferase: PSLF89_489.
  Glycine <=> L-Threonine. L-Threonine <=> Glycine + Acetaldehyde (R00751, EC 4.1.2.48). Catalysed by threonine aldolase: PSLF89_40.
  L-Threonine <=> L-2-Amino-3-oxobutanoic acid. L-Threonine + NAD+ <=> L-2-Amino-3-oxobutanoic acid + NADH + H+ (R01465, EC 1.1.1.103). Catalysed by threonine 3-dehydrogenase: tdh (PSLF89_490).
  Acetate <=> Acetyl adenylate. ATP + Acetate <=> Diphosphate + Acetyl adenylate (R00316, EC 6.2.1.1). Catalysed by acetyl-CoA synthetase: PSLF89_2572.
  Acetyl adenylate <=> Acetyl-CoA. Acetyl adenylate + CoA <=> AMP + Acetyl-CoA (R00236, EC 6.2.1.1). Catalysed by acetyl-CoA synthetase: PSLF89_2572.
  Acetyl phosphate <=> Acetate. Acetyl phosphate + H2O <=> Acetate + Orthophosphate (R00317, EC 3.6.1.7). Catalysed by acylphosphatase: PSLF89_25.
  Pyruvate <=> Acetyl-CoA. Pyruvate + CoA + NAD+ <=> Acetyl-CoA + CO2 + NADH + H+ (R00209, EC 1.2.1.104). Catalysed by pyruvate dehydrogenase E1 component: aceE (PSLF89_3190); dihydrolipoyl dehydrogenase: PSLF89_2098, PSLF89_3188; pyruvate dehydrogenase E2 component (dihydrolipoyllysine-residue acetyltransferase): aceF (PSLF89_3189).
  Pyruvate <=> D-Alanine. D-Alanine + 2-Oxoglutarate <=> Pyruvate + D-Glutamate (R01148, EC 2.6.1.21). Catalysed by D-alanine transaminase: PSLF89_418.
  D-Alanine <=> D-Alanyl-D-alanine. ATP + 2 D-Alanine <=> ADP + Orthophosphate + D-Alanyl-D-alanine (R01150, EC 6.3.2.4). Catalysed by D-alanine-D-alanine ligase: PSLF89_1723, PSLF89_18.
  Pyruvate <=> D-Alanine. D-Amino acid + Pyruvate <=> 2-Oxo acid + D-Alanine (R01344, EC 2.6.1.21). Catalysed by D-alanine transaminase: PSLF89_418.
  L-Cysteine + [Enzyme]-cysteine <=> [Enzyme]-S-sulfanylcysteine. [Enzyme]-cysteine + L-Cysteine <=> [Enzyme]-S-sulfanylcysteine + L-Alanine (R07460, EC 2.8.1.7). Catalysed by cysteine desulfurase: PSLF89_1568.
  Phosphoenolpyruvate <=> Pyruvate. Nucleoside triphosphate + Pyruvate <=> NDP + Phosphoenolpyruvate (R02320, EC 2.7.1.40). Catalysed by pyruvate kinase: PSLF89_1027.
  Oxaloacetate <=> L-Aspartate. L-Aspartate + H2O + Oxygen <=> Oxaloacetate + Ammonia + Hydrogen peroxide (R00357, EC 1.4.3.16). Catalysed by L-aspartate oxidase: PSLF89_2602.
  Glyoxylate <=> Glycolate. Glycolate + NAD+ <=> Glyoxylate + NADH + H+ (R00717, EC 1.1.1.29). Catalysed by glycerate dehydrogenase: PSLF89_187.
  2-Oxoglutarate <=> Succinyl-CoA. 2-Oxoglutarate + CoA + NAD+ <=> Succinyl-CoA + CO2 + NADH + H+ (R08549, EC 1.2.1.105). Catalysed by 2-oxoglutarate dehydrogenase E1 component: sucA; dihydrolipoyl dehydrogenase: PSLF89_2098, PSLF89_3188; 2-oxoglutarate dehydrogenase E2 component (dihydrolipoamide succinyltransferase): PSLF89_899.
  D-Glutamate <=> D-Glutamine. D-Glutamine + H2O <=> D-Glutamate + Ammonia (R01579, EC 3.5.1.2). Catalysed by glutaminase: PSLF89_307.
  5'-Methylthioadenosine <=> 5'-S-Methyl-5'-thioinosine. 5'-Methylthioadenosine + H2O <=> 5'-S-Methyl-5'-thioinosine + Ammonia (R09660, EC 3.5.4.31). Catalysed by 5-methylthioadenosine/S-adenosylhomocysteine deaminase: PSLF89_2898.
  (9Z,12Z,15Z)-Octadecatrienoic acid <=> Phosphatidylcholine. Phosphatidylcholine + H2O <=> 1-Acyl-sn-glycero-3-phosphocholine + (9Z,12Z,15Z)-Octadecatrienoic acid (R07859, EC 3.1.1.4). Catalysed by phospholipase A1/A2: PSLF89_3187.
  (9Z,12Z,15Z)-Octadecatrienoic acid <=> Phosphatidylcholine. Phosphatidylcholine + H2O <=> 2-Acyl-sn-glycero-3-phosphocholine + (9Z,12Z,15Z)-Octadecatrienoic acid (R07860, EC 3.1.1.32). Catalysed by phospholipase A1/A2: PSLF89_3187.
  Phenylpyruvate <=> 2-Hydroxyphenylacetate. Phenylpyruvate + Oxygen <=> 2-Hydroxyphenylacetate + CO2 (R01372, EC 1.13.11.27). Catalysed by 4-hydroxyphenylpyruvate dioxygenase: PSLF89_227.
  D-Phenylalanine <=> Phenylpyruvate. D-Phenylalanine + 2-Oxoglutarate <=> Phenylpyruvate + D-Glutamate (R01582, EC 2.6.1.21). Catalysed by D-alanine transaminase: PSLF89_418.
  L-Phenylalanine <=> N-Acetyl-L-phenylalanine. Acetyl-CoA + L-Phenylalanine <=> CoA + N-Acetyl-L-phenylalanine (R00693, EC 2.3.1.53). Catalysed by L-phenylalanine/L-methionine N-acetyltransferase: PSLF89_672.
  L-Phenylalanine <=> L-Tyrosine. Tetrahydrobiopterin + L-Phenylalanine + Oxygen <=> Dihydrobiopterin + L-Tyrosine + H2O (R01795, EC 1.14.16.1). Catalysed by phenylalanine-4-hydroxylase: PSLF89_228, PSLF89_3239.
  Itaconate <=> Itaconyl-CoA. ATP + Itaconate + CoA <=> ADP + Orthophosphate + Itaconyl-CoA (R02404, EC 6.2.1.5). Catalysed by succinyl-CoA synthetase alpha subunit: PSLF89_901; succinyl-CoA synthetase beta subunit: sucC.
  D-Fructose 6-phosphate <=> D-Fructose 1,6-bisphosphate. Diphosphate + D-Fructose 6-phosphate <=> Orthophosphate + D-Fructose 1,6-bisphosphate (R00764, EC 2.7.1.90). Catalysed by ATP-dependent phosphofructokinase / diphosphate-dependent phosphofructokinase: PSLF89_1090.
  GTP <=> Guanosine 3'-diphosphate 5'-triphosphate. ATP + GTP <=> AMP + Guanosine 3'-diphosphate 5'-triphosphate (R00429, EC 2.7.6.5). Catalysed by GTP pyrophosphokinase: relA (PSLF89_1546); GTP diphosphokinase / guanosine-3',5'-bis(diphosphate) 3'-diphosphatase: PSLF89_2849.
  Guanosine 3'-diphosphate 5'-triphosphate <=> Guanosine 3',5'-bis(diphosphate). Guanosine 3'-diphosphate 5'-triphosphate + H2O <=> Guanosine 3',5'-bis(diphosphate) + Orthophosphate (R03409, EC 3.6.1.11, 3.6.1.40). Catalysed by exopolyphosphatase / guanosine-5'-triphosphate,3'-diphosphate pyrophosphatase: PSLF89_183.
  Guanosine 3',5'-bis(diphosphate) <=> GDP. Guanosine 3',5'-bis(diphosphate) + H2O <=> GDP + Diphosphate (R00336, EC 3.1.7.2). Catalysed by GTP diphosphokinase / guanosine-3',5'-bis(diphosphate) 3'-diphosphatase: PSLF89_2849.
  GDP <=> GTP. GTP + Pyruvate <=> GDP + Phosphoenolpyruvate (R00430, EC 2.7.1.40). Catalysed by pyruvate kinase: PSLF89_1027.
  GMP <=> Guanosine. ATP + Guanosine <=> ADP + GMP (R01228, EC 2.7.1.73). Catalysed by inosine kinase: PSLF89_1118.
  Guanine <=> GMP. GMP + Diphosphate <=> Guanine + 5-Phospho-alpha-D-ribose 1-diphosphate (R01229, EC 2.4.2.8). Catalysed by hypoxanthine phosphoribosyltransferase: PSLF89_2102.
  Xanthine <=> Xanthosine 5'-phosphate. Xanthosine 5'-phosphate + Diphosphate <=> Xanthine + 5-Phospho-alpha-D-ribose 1-diphosphate (R02142, EC 2.4.2.8). Catalysed by hypoxanthine phosphoribosyltransferase: PSLF89_2102.
  Xanthosine 5'-phosphate <=> Xanthosine. Xanthosine 5'-phosphate + H2O <=> Xanthosine + Orthophosphate (R02719, EC 3.1.3.5). Catalysed by 5'/3'-nucleotidase: PSLF89_2049.
  Xanthosine <=> Xanthine. Xanthosine + Orthophosphate <=> Xanthine + alpha-D-Ribose 1-phosphate (R02297, EC 2.4.2.1). Catalysed by purine-nucleoside phosphorylase: PSLF89_670.
  dGTP <=> dGMP. dGTP + H2O <=> dGMP + Diphosphate (R01855, EC 3.6.1.-). Catalysed by XTP/dITP diphosphohydrolase: PSLF89_3321.
  dGTP <=> Deoxyguanosine. dGTP + H2O <=> Deoxyguanosine + Triphosphate (R01856, EC 3.1.5.1). Catalysed by dGTPase: PSLF89_2145.
  Deoxyguanosine <=> dGMP. dGMP + H2O <=> Deoxyguanosine + Orthophosphate (R01968, EC 3.1.3.5). Catalysed by 5'/3'-nucleotidase: PSLF89_2049.
  Deoxyguanosine <=> Guanine. Deoxyguanosine + Orthophosphate <=> Guanine + 2-Deoxy-D-ribose 1-phosphate (R01969, EC 2.4.2.1). Catalysed by purine-nucleoside phosphorylase: PSLF89_670.
  Dihydrofolate <=> Folate. Dihydrofolate + NAD+ <=> Folate + NADH + H+ (R02235, EC 1.5.1.3). Catalysed by dihydrofolate reductase: PSLF89_192.
  Folate <=> Tetrahydrofolate. Tetrahydrofolate + 2 NAD+ <=> Folate + 2 NADH + 2 H+ (R00937, EC 1.5.1.3). Catalysed by dihydrofolate reductase: PSLF89_192.
  Tetrahydrofolate <=> 10-Formyltetrahydrofolate. 10-Formyltetrahydrofolate + H2O <=> Formate + Tetrahydrofolate (R00944, EC 3.5.1.10). Catalysed by formyltetrahydrofolate deformylase: PSLF89_3222.
  Folinic acid <=> 5,10-Methenyltetrahydrofolate. ATP + Folinic acid + H+ <=> ADP + Orthophosphate + 5,10-Methenyltetrahydrofolate (R02301, EC 6.3.3.2). Catalysed by 5-formyltetrahydrofolate cyclo-ligase: PSLF89_436.
  Tetrahydrofolate <=> 10-Formyltetrahydrofolate. L-Methionyl-tRNA + 10-Formyltetrahydrofolate <=> Tetrahydrofolate + N-Formylmethionyl-tRNA (R03940, EC 2.1.2.9). Catalysed by methionyl-tRNA formyltransferase: fmt (PSLF89_69).
  Tetrahydrofolate <=> 5,10-Methenyltetrahydrofolate. 5'-Phosphoribosylglycinamide + 5,10-Methenyltetrahydrofolate + H2O <=> 5'-Phosphoribosyl-N-formylglycinamide + Tetrahydrofolate (R04326, EC 2.1.2.2). Catalysed by phosphoribosylglycinamide formyltransferase 1: purN.
  Folate <=> Tetrahydrofolate. Tetrahydrofolate + 2 NADP+ <=> Folate + 2 NADPH + 2 H+ (R00940, EC 1.5.1.3). Catalysed by dihydrofolate reductase: PSLF89_192.
  Dihydrofolate <=> Folate. Dihydrofolate + NADP+ <=> Folate + NADPH + H+ (R02236, EC 1.5.1.3). Catalysed by dihydrofolate reductase: PSLF89_192.
  L-Methionine <=> Methanethiol. O-Acetyl-L-homoserine + Methanethiol <=> L-Methionine + Acetate (R00651, EC 2.5.1.49). Catalysed by O-acetylhomoserine (thiol)-lyase: PSLF89_1357.
  P1,P4-Bis(5'-adenosyl)tetraphosphate <=> ADP. P1,P4-Bis(5'-adenosyl)tetraphosphate + H2O <=> 2 ADP (R00125, EC 3.6.1.41). Catalysed by bis(5'-nucleosyl)-tetraphosphatase (symmetrical): PSLF89_3133.
  Adenosine <=> Adenine. Adenosine + Orthophosphate <=> Adenine + alpha-D-Ribose 1-phosphate (R01561, EC 2.4.2.1). Catalysed by purine-nucleoside phosphorylase: PSLF89_670; purine-nucleoside/S-methyl-5'-thioadenosine phosphorylase / adenosine deaminase: PSLF89_2497.
  AMP <=> Adenine. AMP + Diphosphate <=> Adenine + 5-Phospho-alpha-D-ribose 1-diphosphate (R00190, EC 2.4.2.7). Catalysed by adenine phosphoribosyltransferase: PSLF89_917.
  dATP <=> dADP. dATP + Pyruvate <=> dADP + Phosphoenolpyruvate (R01138, EC 2.7.1.40). Catalysed by pyruvate kinase: PSLF89_1027.
  dADP <=> dAMP. ATP + dAMP <=> ADP + dADP (R01547, EC 2.7.4.3). Catalysed by adenylate kinase: PSLF89_1551.
  dAMP <=> Deoxyadenosine. dAMP + H2O <=> Deoxyadenosine + Orthophosphate (R02088, EC 3.1.3.5). Catalysed by 5'/3'-nucleotidase: PSLF89_2049.
  Deoxyadenosine <=> Adenine. Deoxyadenosine + Orthophosphate <=> Adenine + 2-Deoxy-D-ribose 1-phosphate (R02557, EC 2.4.2.1). Catalysed by purine-nucleoside phosphorylase: PSLF89_670.
  L-Methionine <=> L-Methionine S-oxide. L-Methionine + Thioredoxin disulfide + H2O <=> L-Methionine S-oxide + Thioredoxin (R02025, EC 1.8.4.14). Catalysed by L-methionine (R)-S-oxide reductase: PSLF89_2637.
  1-(5'-Phosphoribosyl)-5-amino-4-imidazolecarboxamide <=> 5-Amino-4-imidazolecarboxyamide. 1-(5'-Phosphoribosyl)-5-amino-4-imidazolecarboxamide + Diphosphate <=> 5-Amino-4-imidazolecarboxyamide + 5-Phospho-alpha-D-ribose 1-diphosphate (R04378, EC 2.4.2.7). Catalysed by adenine phosphoribosyltransferase: PSLF89_917.
  IMP <=> Inosine. ATP + Inosine <=> ADP + IMP (R01131, EC 2.7.1.73). Catalysed by inosine kinase: PSLF89_1118.
  Hypoxanthine <=> Deoxyinosine. Deoxyinosine + Orthophosphate <=> Hypoxanthine + 2-Deoxy-D-ribose 1-phosphate (R02748, EC 2.4.2.1). Catalysed by purine-nucleoside phosphorylase: PSLF89_670.
  IMP <=> Hypoxanthine. IMP + Diphosphate <=> Hypoxanthine + 5-Phospho-alpha-D-ribose 1-diphosphate (R01132, EC 2.4.2.8). Catalysed by hypoxanthine phosphoribosyltransferase: PSLF89_2102.
  Dimethylallyl diphosphate <=> tRNA containing 6-isopentenyladenosine. Dimethylallyl diphosphate + tRNA adenine <=> Diphosphate + tRNA containing 6-isopentenyladenosine (R01122, EC 2.5.1.75). Catalysed by tRNA dimethylallyltransferase: PSLF89_1910.
  D-Fructose <=> D-Fructose 6-phosphate. ATP + D-Fructose <=> ADP + D-Fructose 6-phosphate (R00760, EC 2.7.1.4). Catalysed by fructokinase: PSLF89_2821.
  D-Fructose 1-phosphate <=> Glycerone phosphate. D-Fructose 1-phosphate <=> Glycerone phosphate + D-Glyceraldehyde (R02568, EC 4.1.2.13). Catalysed by fructose-bisphosphate aldolase, class II: PSLF89_1028.
  beta-D-Glucose <=> beta-D-Glucose 6-phosphate. ATP + beta-D-Glucose <=> ADP + beta-D-Glucose 6-phosphate (R01600, EC 2.7.1.2). Catalysed by glucokinase: PSLF89_879.
  CTP <=> CMP. CTP + H2O <=> CMP + Diphosphate (R00515, EC 3.6.1.-). Catalysed by nucleoside triphosphate pyrophosphatase: PSLF89_1223.
  CMP <=> Cytidine. CMP + H2O <=> Cytidine + Orthophosphate (R00511, EC 3.1.3.5, 3.1.3.-). Catalysed by 5'/3'-nucleotidase: PSLF89_2049; pyrimidine 5'-nucleotidase: PSLF89_3303.
  CMP <=> Cytidine. ATP + Cytidine <=> ADP + CMP (R00513, EC 2.7.1.48). Catalysed by uridine kinase: PSLF89_2141.
  CMP <=> Cytidine. UTP + Cytidine <=> UDP + CMP (R00516). Catalysed by uridine kinase: PSLF89_2141.
  CMP <=> Cytidine. GTP + Cytidine <=> GDP + CMP (R00517, EC 2.7.1.48). Catalysed by uridine kinase: PSLF89_2141.
  CMP <=> Cytidine. dATP + Cytidine <=> dADP + CMP (R01548). Catalysed by uridine kinase: PSLF89_2141.
  CMP <=> Cytidine. dGTP + Cytidine <=> dGDP + CMP (R02091). Catalysed by uridine kinase: PSLF89_2141.
  CMP <=> Cytidine. dCTP + Cytidine <=> dCDP + CMP (R02371). Catalysed by uridine kinase: PSLF89_2141.
  CMP <=> Cytidine. dUTP + Cytidine <=> dUDP + CMP (R02372). Catalysed by uridine kinase: PSLF89_2141.
  CDP <=> CMP. ATP + CMP <=> ADP + CDP (R00512, EC 2.7.4.25). Catalysed by CMP/dCMP kinase: PSLF89_2892.
  dCTP <=> dUTP. dCTP + H2O <=> dUTP + Ammonia (R02325, EC 3.5.4.13). Catalysed by dCTP deaminase: dcd (PSLF89_2482).
  dUDP <=> dUMP. ATP + dUMP <=> ADP + dUDP (R02098, EC 2.7.4.9). Catalysed by dTMP kinase: PSLF89_3063.
  D-Lysine <=> 6-Amino-2-oxohexanoate. D-Lysine + 2-Oxo acid <=> 6-Amino-2-oxohexanoate + D-Amino acid (R02851, EC 2.6.1.21). Catalysed by D-alanine transaminase: PSLF89_418.
  L-Serine <=> Dehydroalanine. L-Serine <=> Dehydroalanine + H2O (R00590, EC 4.3.1.17). Catalysed by L-serine dehydratase: PSLF89_1149.
  L-Serine <=> 5,10-Methylenetetrahydromethanopterin. L-Serine + 5,6,7,8-Tetrahydromethanopterin <=> 5,10-Methylenetetrahydromethanopterin + Glycine + H2O (R09099, EC 2.1.2.1). Catalysed by glycine hydroxymethyltransferase: glyA.
  N-Acetyl-D-glucosamine <=> N-Acetyl-alpha-D-glucosamine 1-phosphate. N-Acetyl-D-glucosamine + ATP <=> N-Acetyl-alpha-D-glucosamine 1-phosphate + ADP (R08968, EC 2.7.1.162, 2.7.1.-). Catalysed by N-acetylmuramate 1-kinase: PSLF89_3127.
  Chitobiose <=> N-Acetyl-D-glucosamine. Chitobiose + H2O <=> 2 N-Acetyl-D-glucosamine (R00022, EC 3.2.1.52). Catalysed by beta-N-acetylhexosaminidase: PSLF89_1683, PSLF89_48.
  Uroporphyrinogen I <=> Coproporphyrinogen I. Uroporphyrinogen I <=> Coproporphyrinogen I + 4 CO2 (R04972, EC 4.1.1.37). Catalysed by uroporphyrinogen decarboxylase: hemE.
  Heme <=> Heme O. Heme + H2O + trans,trans-Farnesyl diphosphate <=> Heme O + Diphosphate (R07411, EC 2.5.1.141). Catalysed by heme o synthase: PSLF89_3351.
  Hydroxyproline <=> L-1-Pyrroline-3-hydroxy-5-carboxylate. Hydroxyproline + NAD+ <=> L-1-Pyrroline-3-hydroxy-5-carboxylate + NADH + H+ (R03291, EC 1.5.1.2). Catalysed by pyrroline-5-carboxylate reductase: PSLF89_3309.
  Hydroxyproline <=> L-1-Pyrroline-3-hydroxy-5-carboxylate. Hydroxyproline + NADP+ <=> L-1-Pyrroline-3-hydroxy-5-carboxylate + NADPH + H+ (R03293, EC 1.5.1.2). Catalysed by pyrroline-5-carboxylate reductase: PSLF89_3309.
  alpha-D-Ribose 1-phosphate <=> D-Ribose 5-phosphate (R01057, EC 5.4.2.2, 5.4.2.7). Catalysed by phosphopentomutase: PSLF89_1894; phosphomannomutase / phosphoglucomutase: PSLF89_211.
  UMP <=> UTP. UTP + H2O <=> UMP + Diphosphate (R00662, EC 3.6.1.-). Catalysed by nucleoside triphosphate pyrophosphatase: PSLF89_1223.
  UMP <=> Uridine. UMP + H2O <=> Uridine + Orthophosphate (R00963, EC 3.1.3.5, 3.1.3.-). Catalysed by 5'/3'-nucleotidase: PSLF89_2049; pyrimidine 5'-nucleotidase: PSLF89_3303.
  UMP <=> Uracil. UMP + Diphosphate <=> Uracil + 5-Phospho-alpha-D-ribose 1-diphosphate (R00966, EC 2.4.2.9). Catalysed by uracil phosphoribosyltransferase: upp (PSLF89_3206).
  UMP <=> Uridine. UTP + Uridine <=> UDP + UMP (R00967). Catalysed by uridine kinase: PSLF89_2141.
  UMP <=> Uridine. GTP + Uridine <=> GDP + UMP (R00968, EC 2.7.1.48). Catalysed by uridine kinase: PSLF89_2141.
  UMP <=> Uridine. ITP + Uridine <=> IDP + UMP (R00970). Catalysed by uridine kinase: PSLF89_2141.
  UMP <=> Uridine. dGTP + Uridine <=> dGDP + UMP (R01880). Catalysed by uridine kinase: PSLF89_2141.
  UMP <=> Uridine. dTTP + Uridine <=> dTDP + UMP (R02097). Catalysed by uridine kinase: PSLF89_2141.
  UMP <=> Uridine. dCTP + Uridine <=> dCDP + UMP (R02327). Catalysed by uridine kinase: PSLF89_2141.
  UMP <=> Uridine. dUTP + Uridine <=> dUDP + UMP (R02332). Catalysed by uridine kinase: PSLF89_2141.
  Riboflavin <=> FMN. FMN + H2O <=> Riboflavin + Orthophosphate (R00548, EC 3.1.3.2). Catalysed by acid phosphatase (class B): PSLF89_952.
  Thiamin diphosphate <=> Thiamin monophosphate. Thiamin diphosphate + H2O <=> Thiamin monophosphate + Orthophosphate (R00615, EC 3.6.1.-). Catalysed by ribosome biogenesis GTPase / thiamine phosphate phosphatase: PSLF89_1920.
  Thiamin diphosphate <=> Thiamin triphosphate. Thiamin diphosphate + ADP <=> Thiamin triphosphate + AMP (R11319, EC 2.7.4.3). Catalysed by adenylate kinase: PSLF89_1551.
  Inositol 1-phosphate <=> myo-Inositol. Inositol 1-phosphate + H2O <=> myo-Inositol + Orthophosphate (R01185, EC 3.1.3.25). Catalysed by myo-inositol-1(or 4)-monophosphatase: PSLF89_1566.
  Menaquinone <=> Menaquinol. Menaquinone + H+ + NADH <=> Menaquinol + NAD+ (R02964, EC 1.6.5.2). Catalysed by NAD(P)H dehydrogenase (quinone): PSLF89_2368.
  2-Polyprenyl-6-methoxyphenol <=> 2-Polyprenyl-6-methoxy-1,4-benzoquinone. 2-Polyprenyl-6-methoxyphenol + Oxygen <=> 2-Polyprenyl-6-methoxy-1,4-benzoquinone + H2O (R08773, EC 1.14.13.-). Catalysed by 2-octaprenyl-6-methoxyphenol hydroxylase: PSLF89_440.
  2-Polyprenyl-6-methoxy-1,4-benzoquinone <=> 2-Polyprenyl-3-methyl-6-methoxy-1,4-benzoquinone. 2-Polyprenyl-6-methoxy-1,4-benzoquinone + S-Adenosyl-L-methionine <=> 2-Polyprenyl-3-methyl-6-methoxy-1,4-benzoquinone + S-Adenosyl-L-homocysteine (R08774). Catalysed by demethylmenaquinone methyltransferase / 2-methoxy-6-polyprenyl-1,4-benzoquinol methylase: ubiE.
  2-Polyprenyl-3-methyl-6-methoxy-1,4-benzoquinone <=> 2-Polyprenyl-3-methyl-5-hydroxy-6-methoxy-1,4-benzoquinone. 2-Polyprenyl-3-methyl-6-methoxy-1,4-benzoquinone + Reduced acceptor + Oxygen <=> 2-Polyprenyl-3-methyl-5-hydroxy-6-methoxy-1,4-benzoquinone + Acceptor + H2O (R08775, EC 1.14.13.-). Catalysed by 3-demethoxyubiquinol 3-hydroxylase: PSLF89_3099.
